A KEGG organism pathway
Organism: Candidatus Campbellbacteria bacterium GW2011_OD1_34_28 (Prokaryotes > Bacteria > Bacteria incertae sedis > Bacteria candidate phyla)
The steps and any description are KEGG's general ones. This genome's genes are matched to them by orthology.
Only part of this genome's gene assignments is listed here.

Reaction sequence 1 (genes listed for only part of it):
1) D-Fructose 6-phosphate + D-Glyceraldehyde 3-phosphate <=> D-Erythrose 4-phosphate + D-Xylulose 5-phosphate (R01067, EC 2.2.1.1). Catalysed by transketolase: UR58_C0001G0368.
2) D-Erythrose 4-phosphate + D-Fructose 6-phosphate <=> Sedoheptulose 7-phosphate + D-Glyceraldehyde 3-phosphate. Reaction R08575.
3) Sedoheptulose 7-phosphate + D-Glyceraldehyde 3-phosphate <=> D-Ribose 5-phosphate + D-Xylulose 5-phosphate (R01641, EC 2.2.1.1). Catalysed by transketolase: UR58_C0001G0368.
4) D-Xylulose 5-phosphate <=> D-Ribulose 5-phosphate. D-Ribulose 5-phosphate <=> D-Xylulose 5-phosphate (R01529, EC 5.1.3.1). Catalysed by ribulose-phosphate 3-epimerase: UR58_C0001G0367.
5) D-Ribulose 5-phosphate <=> D-Ribose 5-phosphate. Reaction R01056.

Further reactions:
- 3-Phospho-D-glyceroyl phosphate <=> D-Glyceraldehyde 3-phosphate. D-Glyceraldehyde 3-phosphate + Orthophosphate + NAD+ <=> 3-Phospho-D-glyceroyl phosphate + NADH + H+ (R01061, EC 1.2.1.12). Catalysed by glyceraldehyde 3-phosphate dehydrogenase (phosphorylating): gapB (UR58_C0001G0363).
- 2-Phospho-D-glycerate <=> Phosphoenolpyruvate. 2-Phospho-D-glycerate <=> Phosphoenolpyruvate + H2O (R00658, EC 4.2.1.11). Catalysed by enolase 1/2/3: UR58_C0001G0055.

Name of this pathway: Carbon metabolism - Candidatus Campbellbacteria bacterium GW2011_OD1_34_28
KEGG pathway cgw01200
Class: Pathway map
